Reactions with no subsystem in an organism or community that the file does not name (part 16 of 18)
Subsystem of Automatically generated from KEGG database (SysBioChalmers/RAVEN), a genome-scale metabolic model of an organism or community that the file does not name. It holds 4192 reactions.

- Homocitrate <-> Homoisocitrate. (R)-2-hydroxybutane-1,2,4-tricarboxylate hydro-lyase [(1R,2S)-1-hydroxybutane-1,2,4-tricarboxylate-forming] (EC 4.2.1.114), no gene assigned.
- NAD + Homoisocitrate -> NADH + H+ + Oxaloglutarate. (1R,2S)-1-hydroxybutane-1,2,4-tricarboxylate:NAD+ oxidoreductase (decarboxylating) (EC 1.1.1.87, 1.1.1.286), no gene assigned.
- Oxaloglutarate -> CO2 + 2-Oxoadipate. (1R,2S)-1-hydroxybutane-1,2,4-tricarboxylate:NAD+ oxidoreductase (decarboxylating) (EC 1.1.1.87, 1.1.1.286), no gene assigned.
- NADH + H+ + 2-Oxoadipate <-> NAD + 2-Hydroxyadipate. 2-hydroxyadipate:NAD+ 2-oxidoreductase (EC 1.1.1.172), no gene assigned.
- H2O + (-)-trans-permethrin <-> (3-Phenoxyphenyl)methanol + (1S,3R)-3-(2,2-Dichloroethenyl)-2,2-dimethylcyclopropanecarboxylate. trans-permethrin acylhydrolase (EC 3.1.1.88), no gene assigned.
- ATP + Hygromycin B <-> ADP + 4-O-Phosphohygromycin B. ATP:hygromycin-B 4-O-phosphotransferase (EC 2.7.1.163), no gene assigned.
- CMP-KDO + kdo2-lipid iva <-> CMP + Kdo3-lipid IVA. CMP-3-deoxy-D-manno-oct-2-ulosonate:(KDO)2-lipid IVA 3-deoxy-D-manno-oct-2-ulosonate transferase [(2->8) glycosidic bond-forming] (EC 2.4.99.14), no gene assigned.
- CMP-KDO + Kdo3-lipid IVA <-> CMP + Kdo4-lipid IVA. CMP-3-deoxy-D-manno-oct-2-ulosonate:(KDO)3-lipid IVA 3-deoxy-D-manno-oct-2-ulosonate transferase [(2->4) glycosidic bond-forming] (EC 2.4.99.15), no gene assigned.
- CMP-KDO + kdo2-lipid iva <-> CMP + Kdo3-lipid IVA. (KDO)2-lipid IVA (2-8) 3-deoxy-D-manno-octulosonic acid transferase (EC 2.4.99.14), no gene assigned.
- CMP-KDO + Kdo3-lipid IVA <-> CMP + G13061. CMP-3-deoxy-D-manno-oct-2-ulosonate:(KDO)3-lipid IVA 3-deoxy-D-manno-oct-2-ulosonate transferase [(2->4) glycosidic bond-forming] (EC 2.4.99.15), no gene assigned.
- Sedoheptulose7-phosphate <-> D-Glycero-D-manno-heptose 7-phosphate. D-glycero-D-manno-heptose 7-phosphate aldose-ketose-isomerase (EC 5.3.1.28), no gene assigned.
- kdo2-lipid iva + Undecaprenyl phosphate alpha-L-Ara4N <-> (2Z,6Z,10Z,14Z,18Z,22Z,26Z,30Z,34E,38E)-3,7,11,15,19,23,27,31,35,39,43-undecamethyltetratetraconta-2,6,10,14,18,22,26,30,34,38,42-undecaen-1-yl phosphate + 4'-alpha-L-Ara4N-alpha-KDO-(2->4)-alpha-KDO-(2->6)-lipid IVA. 4-amino-4-deoxy-alpha-L-arabinopyranosyl ditrans,octacis-undecaprenyl phosphate:KDO2-lipid IVA 4-amino-4-deoxy-beta-L-arabinopyranosyltransferase (EC 2.4.2.43), no gene assigned.
- H2O + Farnesyldiphosphate <-> PPi + alpha-Eudesmol. (2E,6E)-farnesyl-diphosphate diphosphate-lyase (alpha-eudesmol-forming) (EC 4.2.3.85), no gene assigned.
- H2O + Farnesyldiphosphate <-> PPi + 10-epi-eudesm-4-en-11-ol. (2E,6E)-farnesyl-diphosphate diphosphate-lyase (10-epi-gamma-eudesmol-forming) (EC 4.2.3.84), no gene assigned.
- 1,1',2.2'-tetrahydro-psi,psi-caroten-1,1'-diol <-> H2O + Rhodopin. 1,1'-dihydroxy-1,1',2,2'-tetrahydrolycopene hydro-lyase (1-hydroxy-1,2-dihydrolycopene-forming) (EC 4.2.1.131), no gene assigned.
- Pyrrole-2-carboxylate <-> CO2 + 1-aza-2,4-cyclopentadiene. pyrrole-2-carboxylate carboxy-lyase (EC 4.1.1.93), no gene assigned.
- H2O + Pyrrole-2-carboxylate <-> H2CO3 + 1-aza-2,4-cyclopentadiene. pyrrole-2-carboxylate carboxy-lyase (EC 4.1.1.93), no gene assigned.
- 2 ATP + NH3 + H2CO3 <-> 2 ADP + Phosphate + Carbamoylphosphate. rxn07456 (EC 6.3.5.5), no gene assigned.
- Carbamoylphosphate + 3-Hydroxymethyl ceph-3-em-4-carboxylate <-> Phosphate + 3-Carbamoyloxymethylcephem. carbamoyl-phosphate:3-hydroxymethylceph-3-em-4-carboxylate carbamoyltransferase (EC 2.1.3.7), no gene assigned.
- Carbamoylphosphate + N2-Succinyl-L-ornithine <-> Phosphate + N-Succinyl-L-citrulline. carbamoyl-phosphate:N2-succinyl-L-ornithine carbamoyltransferase (EC 2.1.3.11), no gene assigned.
- H2O + ATP + Carbamoylphosphate <-> Phosphate + PPi + (O-carbamoyl)adenylate. R10541 (EC 6.1.2.2), no gene assigned.
- Tobramycin + (O-carbamoyl)adenylate <-> AMP + (1S,2S,3R,4S,6R)-4,6-diazaniumyl-3-[(2,6-diazaniumyl-2,3,6-trideoxy-alpha-D-ribo-hexopyranosyl)oxy]-2-hydroxycyclohexyl 3-azaniumyl-6-O-carbamoyl-3-deoxy-alpha-D-glucopyranoside. tobramycin:carbamoyl phosphate ligase (AMP,phosphate-forming) (EC 6.1.2.2), no gene assigned.
- Kanamycin A + (O-carbamoyl)adenylate <-> AMP + (1S,2R,3R,4S,6R)-4,6-diazaniumyl-3-[(6-azaniumyl-6-deoxy-alpha-D-glucopyranosyl)oxy]-2-hydroxycyclohexyl 3-azaniumyl-6-O-carbamoyl-3-deoxy-alpha-D-glucopyranoside. kanamycin A:carbamoyl phosphate ligase (AMP,phosphate-forming) (EC 6.1.2.2), no gene assigned.
- Carbamoylphosphate <-> Cyclic amidines. rxn05993, no gene assigned. Incomplete, general reaction
- ATP + H+ + L-Threonine + H2CO3 <-> H2O + PPi + (L-threonylcarbamoyl)adenylate. ATP:L-threonyl,bicarbonate adenylyltransferase (EC 2.7.7.87), no gene assigned.
- tRNA adenine + (L-threonylcarbamoyl)adenylate <-> AMP + N6-L-Threonylcarbamoyladenine in tRNA. L-threonylcarbamoyladenylate:adenine in tRNA N6-L-threonylcarbamoyltransferase (EC 2.3.1.234), no gene assigned.
- ATP + H2CO3 <-> ADP + C20969. ATP:HCO3- phosphotransferase (EC 6.3.5.5), no gene assigned.
- 5-acetamido-3,5-dideoxy-D-glycero-alpha-D-galacto-non-2-ulopyranosonate <-> 5-acetamido-3,5-dideoxy-D-glycero-beta-D-galacto-non-2-ulopyranosonate. N-acetyl-alpha-neuraminate 2-epimerase (EC 5.1.3.24), no gene assigned.
- C22382 <-> 5-acetamido-3,5-dideoxy-D-glycero-beta-D-galacto-non-2-ulopyranosonate. R12770 (EC 5.1.3.24), no gene assigned.
- NADP + (17R,20alpha,21beta)-1,2-didehydro-1-demethyl-19-hydroxy-21-methyl-18-norajmalan-17-yl acetate <-> NADPH + H+ + (17R,20alpha,21beta)-1,2-didehydro-1-demethyl-17-(acetyloxy)-21-methyl-18-norajmalan-19-al. raucaffrinoline:NADP+ oxidoreductase (EC 1.1.1.317), no gene assigned.
- O2 + 3-(hydroxymethyl)-4-methoxy-6-[(1E,7E,9E)-undeca-1,7,9-trien-1-yl]-2H-pyran-2-one <-> H2O2 + 4-Methoxy-2-oxo-6-(1E,7E,9E)-undeca-1,7,9-trien-1-yl-2H-pyran-3-carboxaldehyde. prosolanapyrone-II:oxygen 3'-oxidoreductase (EC 1.1.3.42), no gene assigned.
- 4-Methoxy-2-oxo-6-(1E,7E,9E)-undeca-1,7,9-trien-1-yl-2H-pyran-3-carboxaldehyde <-> (-)-Solanapyrone A. (-)-solanapyrone-A lyase (decyclizing) (EC 5.5.1.20), no gene assigned.
- O2 + Linolenate <-> (10E,12Z,15Z)-(9R)-9-hydroperoxyoctadeca-10,12,15-trienoate. alpha-linolenate:oxygen (9R)-oxidoreductase (EC 1.13.11.61), no gene assigned.
- NADPH + O2 + H+ + 1-Hydroxy-2-naphthoate <-> H2O + NADP + CO2 + 1,2-Naphthalenediol. 1-hydroxy-2-naphthoate,NADPH:oxygen oxidoreductase (2-hydroxylating, decarboxylating) (EC 1.14.13.135), no gene assigned.
- H2O + 4-deoxy-alpha-L-threo-hex-4-enopyranuronosyl-(1->4)-beta-D-glucopyranosyl-(1->4)-alpha-L-rhamnopyranosyl-(1->3)-D-glucopyranose <-> 5-Dehydro-4-deoxy-D-glucuronate + beta-D-Glc-(1->4)-alpha-L-Rha-(1->3)-D-Glc. beta-D-4-deoxy-Delta4-GlcAp-(1->4)-beta-D-Glcp-(1->4)-alpha-L-Rhap-(1->3)-beta-D-Glcp beta-D-4-deoxy-Delta4-GlcAp hydrolase (EC 3.2.1.179), no gene assigned.
- G10113 <-> 2 5-Dehydro-4-deoxy-D-glucuronate. R06249 (EC 4.2.2.6), no gene assigned.
- H2O + 4-Deoxy-beta-D-gluc-4-enuronosyl-(1,3)-N-acetyl-D-galactosamine 6-sulfate <-> 5-Dehydro-4-deoxy-D-glucuronate + N-Acetyl-D-galactosamine 6-sulfate. beta-D-4-deoxy-Delta4-GlcAp-(1->3)-D-GalNAc6S hydrolase (EC 3.2.1.180), no gene assigned.
- H2O + 2'-deoxy-7,8-dihydro-8-oxo-guanosine 5'-triphosphate <-> PPi + 2'-Deoxy-7,8-dihydro-8-oxo-5'-guanylate. 8-oxo-dGTP diphosphohydrolase (EC 3.6.1.55), no gene assigned.
- H2O + 2'-deoxy-7,8-dihydro-8-oxo-guanosine 5'-diphosphate <-> Phosphate + 2'-Deoxy-7,8-dihydro-8-oxo-5'-guanylate. 8-oxo-dGDP phosphohydrolase (EC 3.6.1.58), no gene assigned.
- H2O + 2'-deoxy-2-oxo-5'-O-({[(phosphonatooxy)phosphinato]oxy}phosphinato)-3-hydroadenosine <-> PPi + 2'-deoxy-2-hydroxy-5'-O-phosphonatoadenosine. 2-hydroxy-dATP diphosphohydrolase (EC 3.6.1.56), no gene assigned.
- H2O + 5',5'''-diadenosine hexaphosphate <-> 2 ATP. P1,P6-bis(5'-adenosyl)hexaphosphate nucleotidohydrolase (ATP-forming) (EC 3.6.1.61), no gene assigned.
- H2O + Bis(5'-adenosyl) pentaphosphate <-> ATP + ADP. P1,P5-bis(5'-adenosyl)pentaphosphate nucleotidohydrolase (ATP-forming) (EC 3.6.1.61), no gene assigned.
- H2O + 5',5'''-diadenosine hexaphosphate <-> AMP + 5'-O-[({[({[(phosphonatooxy)phosphinato]oxy}phosphinato)oxy]phosphinato}oxy)phosphinato]adenosine. P1,P6-bis(5'-adenosyl)hexaphosphate nucleotidohydrolase (AMP-forming) (EC 3.6.1.60), no gene assigned.
- H2O + Bis(5'-adenosyl) pentaphosphate <-> AMP + Adenosine tetraphosphate. P1,P5-bis(5'-adenosyl)pentaphosphate nucleotidohydrolase (AMP-forming) (EC 3.6.1.60), no gene assigned.
- Farnesyldiphosphate <-> PPi + (1S,4S,7R)-1,4-dimethyl-7-(prop-1-en-2-yl)-1,2,3,4,5,6,7,8-octahydroazulene. (2E,6E)-farnesyl-diphosphate diphosphate-lyase (cyclizing, alpha-guaiene-forming) (EC 4.2.3.87), no gene assigned.
- Farnesyldiphosphate <-> PPi + (1aR,7R,7aS,7bR)-1,1,4,7-tetramethyl-1a,2,3,5,6,7,7a,7b-octahydro-1H-cyclopropa[e]azulene. (2E,6E)-farnesyl-diphosphate diphosphate-lyase (viridiflorene-forming) (EC 4.2.3.88), no gene assigned.
- H2O + Farnesyldiphosphate <-> PPi + (-)-(1R,4S,5R,6R,7S,10R)-7-isopropyl-4,10-dimethyl-tricyclo[4.4.0.0(1,5)]decan-4-ol. (2E,6E)-farnesyl-diphosphate diphosphate-lyase (cyclizing, cubebol-forming) (EC 4.2.3.91), no gene assigned.
- Farnesyldiphosphate <-> PPi + (+)-gamma-Cadinene. (2E,6E)-farnesyl-diphosphate diphosphate-lyase [(+)-gamma-cadinene-forming] (EC 4.2.3.92), no gene assigned.
- Farnesyldiphosphate <-> PPi + (+)-alpha-bulnesene. (2E,6E)-farnesyl-diphosphate diphosphate-lyase (cyclizing, delta-guaiene-forming) (EC 4.2.3.93), no gene assigned.
- Farnesyldiphosphate <-> PPi + 1-methyl-4-[(2R)-6-methylhept-5-en-2-yl]cyclohexa-1,3-diene. (2E,6E)-farnesyl-diphosphate diphosphate-lyase (cyclizing, gamma-curcumene-forming) (EC 4.2.3.94), no gene assigned.
- Farnesyldiphosphate <-> PPi + (-)-alpha-Cuprenene. (2E,6E)-farnesyl-diphosphate diphosphate-lyase [cyclizing, (-)-alpha-cuprenene-forming] (EC 4.2.3.95), no gene assigned.
- Farnesyldiphosphate <-> PPi + (-)-delta-Cadinene. (2E,6E)-farnesyl-diphosphate diphosphate-lyase [cyclizing, (-)-delta-cadinene-forming] (EC 4.2.3.97), no gene assigned.
- H2O + Farnesyldiphosphate <-> PPi + (+)-T-Muurolol. (2E,6E)-farnesyl-diphosphate diphosphate-lyase [cyclizing, (+)-T-muurolol-forming] (EC 4.2.3.98), no gene assigned.
- Farnesyldiphosphate <-> PPi + (+)-bicyclogermacrene. (2E,6E)-farnesyl-diphosphate diphosphate-lyase (bicyclogermacrene-forming) (EC 4.2.3.100), no gene assigned.
- Farnesyldiphosphate <-> PPi + (+)-7-epi-Sesquithujene. (2E,6E)-farnesyl-diphosphate diphosphate-lyase (7-epi-sesquithujene-forming) (EC 4.2.3.101), no gene assigned.
- Farnesyldiphosphate <-> PPi + (+)-(2S,6S,7S)-sesquithujene. (2E,6E)-farnesyl-diphosphate diphosphate-lyase (sesquithujene-forming) (EC 4.2.3.102), no gene assigned.
- NADP + 8-Hydroxygeraniol <-> NADPH + H+ + (2E,6E)-8-hydroxy-3,7-dimethylocta-2,6-dienal. (6E)-8-hydroxygeraniol:NADP+ oxidoreductase (EC 1.1.1.324), no gene assigned.
- NADP + (2E,6E)-8-hydroxy-3,7-dimethylocta-2,6-dienal <-> NADPH + H+ + 8-Oxogeranial. (6E)-8-hydroxygeranial:NADP+ oxidoreductase (EC 1.1.1.324), no gene assigned.
- NADP + (2E,6E)-8-hydroxy-2,6-dimethylocta-2,6-dienal <-> NADPH + H+ + 8-Oxogeranial. (6E)-8-oxogeraniol:NADP+ oxidoreductase (EC 1.1.1.324), no gene assigned.
- NADPH + H+ + 8-Oxogeranial <-> NADP + C20615. (R)-8-oxocitronellyl enol:NADP+ oxidoreductase (EC 1.3.1.123), no gene assigned.
- 8-Oxogeranial <-> Iridodial. R02008, no gene assigned. Incomplete reaction
- Iridodial <-> Iridotrial. rxn03449, no gene assigned. Incomplete reaction
- NADP + 8-Hydroxygeraniol <-> NADPH + H+ + (2E,6E)-8-hydroxy-2,6-dimethylocta-2,6-dienal. (6E)-8-hydroxygeraniol:NADP+ oxidoreductase (EC 1.1.1.324), no gene assigned.
- NADP + (2S)-2-hydroxy-1,2-diphenylethanone <-> NADPH + H+ + 1,2-Diphenylethane-1,2-dione. (S)-benzoin:NADP+ oxidoreductase (EC 1.1.1.320), no gene assigned.
- NADP + (2R)-2-hydroxy-1,2-diphenylethanone <-> NADPH + H+ + 1,2-Diphenylethane-1,2-dione. (R)-benzoin:NADP+ oxidoreductase (EC 1.1.1.321), no gene assigned.
- ATP + UDP-N-acetylglucosamine <-> ADP + UDP-N-acetyl-D-glucosamine 3'-phosphate. ATP:UDP-N-acetyl-D-glucosamine 3'-phosphotransferase (EC 2.7.1.176), no gene assigned.
- H2O + (2Z)-3-(carbamoylamino)prop-2-eneperoxoic acid <-> CO2 + NH3 + (2Z)-3-aminoprop-2-eneperoxoic acid. (Z)-3-ureidoacrylate peracid amidohydrolase (EC 3.5.1.110), no gene assigned.
- Geranyldiphosphate <-> PPi + 1,7,7-trimethyltricyclo[2.2.1.0(2,6)]heptane. geranyl-diphosphate diphosphate-lyase (cyclizing; tricyclene-forming) (EC 4.2.3.105), no gene assigned.
- Geranyldiphosphate <-> PPi + beta-Ocimene. geranyl-diphosphate diphosphate-lyase [(E)-beta-ocimene-forming] (EC 4.2.3.106), no gene assigned.
- H2O + Geranyldiphosphate <-> PPi + 1,8-Cineol. geranyl-diphosphate diphosphate-lyase (cyclizing, 1,8-cineole-forming) (EC 4.2.3.108), no gene assigned.
- Geranyldiphosphate <-> PPi + (-)-(1S)-sabinene. geranyl-diphosphate diphosphate-lyase [cyclizing, (-)-sabinene-forming] (EC 4.2.3.109), no gene assigned.
- Geranyldiphosphate <-> PPi + (+)-(1R)-sabinene. geranyl-diphosphate diphosphate-lyase [cyclizing, (+)-sabinene-forming] (EC 4.2.3.110), no gene assigned.
- NADPH + O2 + H+ + (+)-(1R)-sabinene <-> H2O + NADP + (+)-cis-Sabinol. (+)-sabinene,NADPH:oxygen oxidoreductase (3-hydroxylating) (EC 1.14.13.153), no gene assigned.
- NAD + (+)-cis-Sabinol <-> NADH + H+ + (+)-Sabinone. (+)-cis-sabinol:NAD+ oxidoreductase (EC 1.1.1.228), no gene assigned.
- H2O + Geranyldiphosphate <-> PPi + (R)-(+)-alpha-Terpineol. geranyl-diphosphate diphosphate-lyase [cyclizing, (+)-alpha-terpineol-forming] (EC 4.2.3.112), no gene assigned.
- Geranyldiphosphate <-> PPi + gamma-Terpinene. geranyl-diphosphate diphosphate-lyase (cyclizing, gamma-terpinene-forming) (EC 4.2.3.114), no gene assigned.
- Geranyldiphosphate <-> PPi + alpha-Terpinene. geranyl-diphosphate diphosphate-lyase (cyclizing, alpha-terpinene-forming) (EC 4.2.3.115), no gene assigned.
- Geranyldiphosphate <-> PPi + (+)-alpha-Pinene. geranyl-diphosphate diphosphate-lyase [cyclizing, (+)-alpha-pinene-forming] (EC 4.2.3.121), no gene assigned.
- Geranyldiphosphate <-> PPi + (+)-beta-Pinene. geranyl-diphosphate diphosphate-lyase [(+)-beta-pinene-forming] (EC 4.2.3.122), no gene assigned.
- Farnesyldiphosphate <-> PPi + beta-Sesquiphellandrene. (2E,6E)-farnesyl diphosphate diphosphate-lyase (cyclizing, beta-sesquiphellandrene-forming) (EC 4.2.3.123), no gene assigned.
- NAD + Fenchyl alcohol <-> NADH + H+ + Fenchone. (-)-endo-fenchol:NAD+ oxidoreductase (EC 1.1.1.322), no gene assigned.
- NADP + Fenchyl alcohol <-> NADPH + H+ + Fenchone. (-)-endo-fenchol:NADP+ oxidoreductase (EC 1.1.1.322), no gene assigned.
- NAD + (+)-Thujan-3-ol <-> NADH + H+ + (+)-Isothujone. (+)-thujan-3-ol:NAD+ oxidoreductase (EC 1.1.1.323), no gene assigned.
- NADP + (+)-Thujan-3-ol <-> NADPH + H+ + (+)-Isothujone. (+)-thujan-3-ol:NADP+ oxidoreductase (EC 1.1.1.323), no gene assigned.
- NADP + 2-amino-6-[(1S,2S)-1,2-dihydroxypropyl]-7,8-dihydropteridin-4(1H)-one <-> NADPH + H+ + Sepiapterin. L-threo-7,8-dihydrobiopterin:NADP+ oxidoreductase (EC 1.1.1.325), no gene assigned.
- H2O + Sepiapterin <-> NH3 + Xanthopterin-B2. sepiapterin aminohydrolase (EC 3.5.4.24), no gene assigned.
- Farnesyldiphosphate <-> PPi + (+)-alpha-Muurolene. (2E,6E)-farnesyl-diphosphate diphosphate-lyase (cyclizing, alpha-muurolene-forming) (EC 4.2.3.125), no gene assigned.
- Farnesyldiphosphate <-> PPi + (+)-gamma-Muurolene. (2E,6E)-farnesyl-diphosphate diphosphate-lyase (cyclizing, gamma-muurolene-forming) (EC 4.2.3.126), no gene assigned.
- Farnesyldiphosphate <-> PPi + (1S,6S,7S,8S)-1-methyl-3-methylene-8-(propan-2-yl)-tricyclo[4.4.0.0(2,7)]decane. (2E,6E)-farnesyl-diphosphate diphosphate-lyase (cyclizing, beta-copaene-forming) (EC 4.2.3.127), no gene assigned.
- Farnesyldiphosphate <-> PPi + beta-Cubebene. (2E,6E)-farnesyl-diphosphate diphosphate-lyase (cyclizing, beta-cubebene-forming) (EC 4.2.3.128), no gene assigned.
- Farnesyldiphosphate <-> PPi + (+)-Sativene. (2E,6E)-farnesyl-diphosphate diphosphate-lyase (cyclizing, (+)-sativene-forming) (EC 4.2.3.129), no gene assigned.
- NAD + Putidaredoxin <-> NADH + H+ + Oxidized putidaredoxin. putidaredoxin:NAD+ oxidoreductase (EC 1.18.1.5), no gene assigned.
- O2 + L-Gulonolactone -> H2O2 + L-Ascorbate. L-gulono-1,4-lactone:oxygen 3-oxidoreductase (EC 1.1.3.8), no gene assigned.
- 2 UDP-glucose + Delphinidin 3-O-(6-O-malonyl-beta-D-glucoside) <-> 2 UDP + Ternatin C5. UDP-glucose:delphinidin 3-O-(6''-O-malonyl)-beta-D-glucoside 3',5'-O-glucosyltransferase (EC 2.4.1.249), no gene assigned.
- 2 ATP + Ins(1,4,5)P3 <-> 2 ADP + Inositol 1,3,4,5,6-pentakisphosphate. ATP:1D-myo-inositol-1,4,5-trisphosphate 3,6-phosphotransferase (EC 2.7.1.151), no gene assigned.
- 3 NADPH + 3 O2 + 3 H+ + Mg-Protoporphyrin IX 13-monomethyl ester <-> 5 H2O + 3 NADP + Divinylprotochlorophyllide. magnesium-protoporphyrin-IX 13-monomethyl ester,NADPH:oxygen oxidoreductase (hydroxylating) (EC 1.14.13.81), no gene assigned.
- NADP + (11R)-dihydroartemisinic aldehyde <-> NADPH + H+ + (+)-artemisinic aldehyde. (11R)-dihydroartemisinic-aldehyde:NADP+ Delta11(13)-oxidoreductase (EC 1.3.1.92), no gene assigned.
- 2 NADPH + 2 O2 + 2 H+ + Chlorophyllide <-> 3 H2O + 2 NADP + Chlorophyllide b. chlorophyllide-a oxygenase (EC 1.14.13.122), no gene assigned.
- 2-Isopropylmalate -> 3-Isopropylmalate. (2R,3S)-3-isopropylmalate hydro-lyase (2-isopropylmaleate-forming) (EC 4.2.1.33), no gene assigned.
- NAD + 3-Isopropylmalate -> NADH + CO2 + H+ + 4MOP. (2R,3S)-3-isopropylmalate:NAD+ oxidoreductase (EC 1.1.1.85), no gene assigned.
- NAD + CoA + 4MOP -> NADH + CO2 + H+ + Isovaleryl-CoA. 4-methyl-2-oxopentanoate:NAD+ oxidoreductase (CoA-mehtylpropanoylating) (EC 1.2.1.25), no gene assigned.
- NADP + PPi + C30 Botryococcene <-> NADPH + H+ + Presqualene diphosphate. C30 botryococcene:NADP+ oxidoreductase (EC 1.3.1.97), no gene assigned.
- H2O + O2 + HMF <-> H2O2 + 5-Hydroxymethyl-2-furoate. RXN-13090, no gene assigned.
- H2O + tRNA adenine <-> NH3 + tRNA hypoxanthine. tRNA(adenine34) aminohydrolase (EC 3.5.4.33), no gene assigned.
- H2O + tRNA adenine <-> NH3 + Hypoxanthine in tRNA(Ala). tRNA(Ala)-adenine37 aminohydrolase (EC 3.5.4.34), no gene assigned.
- H2O + tRNA cytosine <-> NH3 + tRNA uridine. tRNA(cytosine8) aminohydrolase (EC 3.5.4.35), no gene assigned.
- tRNA uridine <-> tRNA pseudouridine. tRNA-uridine uracilmutase (EC 5.4.99.12), no gene assigned.
- UDP-glucose + Anthocyanidin 3-O-[2-O-(4-coumaroyl)-alpha-L-rhamnosyl-(1->6)-beta-D-glucoside] <-> UDP + Anthocyanidin 3-O-[2-O-(4-coumaroyl)-alpha-L-rhamnosyl-(1->6)-beta-D-glucoside] 5-O-beta-D-glucoside. UDP-alpha-D-glucose:anthocyanidin-3-O-[3-O-(4-coumaroyl)-alpha-L-rhamnosyl-(1->6)-beta-D-glucoside] 5-O-beta-D-glucosyltransferase (EC 2.4.1.296), no gene assigned.
- Farnesyldiphosphate <-> PPi + (4aS,7aS,7bR)-3,6,6,7b-Tetramethyl-2,4,4a,5,6,7,7a,7b-octahydro-1H-cyclobuta[1,2-e]indene. (2E,6E)-farnesyl-diphosphate diphosphate-lyase (cyclizing, Delta6-protoilludene-forming) (EC 4.2.3.135), no gene assigned.
- Farnesyldiphosphate <-> PPi + (-)-alpha-Isocomene. (2E,6E)-farnesyl-diphosphate diphosphate-lyase (cyclizing, (-)-alpha-isocomene-forming) (EC 4.2.3.136), no gene assigned.
- Farnesyldiphosphate <-> PPi + (4S,7R,7aR)-3,7-Dimethyl-4-(2-methylprop-1-en-1-yl)-2,4,5,6,7,7a-hexahydro-1H-indene. (2E,6E)-farnesyl-diphosphate diphosphate-lyase (cyclizing, valerena-4,7(11)-diene-forming) (EC 4.2.3.139), no gene assigned.
- (6R)-6-beta-hydroxy-1,4,5,6-tetrahydronicotinamide-adenine dinucleotide <-> (6S)-6-beta-Hydroxy-1,4,5,6-tetrahydronicotinamide-adenine dinucleotide. (6R)-6beta-hydroxy-1,4,5,6-tetrahydronicotinamide-adenine-dinucleotide 6-epimerase (EC 5.1.99.6), no gene assigned.
- ATP + (6S)-6-beta-Hydroxy-1,4,5,6-tetrahydronicotinamide-adenine dinucleotide <-> NADH + ADP + Phosphate. (6S)-6beta-hydroxy-1,4,5,6-tetrahydronicotinamide-adenine dinucleotide hydro-lyase (ATP-hydrolysing, NADH-forming) (EC 4.2.1.93), no gene assigned.
- ADP + (6S)-6-beta-Hydroxy-1,4,5,6-tetrahydronicotinamide-adenine dinucleotide <-> NADH + Phosphate + AMP. (6S)-6beta-hydroxy-1,4,5,6-tetrahydronicotinamide-adenine-dinucleotide hydro-lyase (ADP-hydrolysing; NADH-forming) (EC 4.2.1.136), no gene assigned.
- (6R)-6beta-Hydroxy-1,4,5,6-tetrahydronicotinamide-adenine dinucleotide phosphate <-> (6S)-6-beta-Hydroxy-1,4,5,6-tetrahydronicotinamide-adenine dinucleotide 2'-phosphate. (6R)-6beta-hydroxy-1,4,5,6-tetrahydronicotinamide-adenine-dinucleotide-phosphate 6-epimerase (EC 5.1.99.6), no gene assigned.
- ADP + (6S)-6-beta-Hydroxy-1,4,5,6-tetrahydronicotinamide-adenine dinucleotide 2'-phosphate <-> NADPH + Phosphate + AMP. (6S)-6beta-hydroxy-1,4,5,6-tetrahydronicotinamide-adenine-dinucleotide-phosphate hydro-lyase (ADP-hydrolysing; NADPH-forming) (EC 4.2.1.136), no gene assigned.
- ATP + (6S)-6-beta-Hydroxy-1,4,5,6-tetrahydronicotinamide-adenine dinucleotide 2'-phosphate <-> NADPH + ADP + Phosphate. (6S)-6beta-hydroxy-1,4,5,6-tetrahydronicotinamide-adenine-dinucleotide-phosphate hydro-lyase (ATP-hydrolysing; NADPH-forming) (EC 4.2.1.93), no gene assigned.
- NAD + H4MPT <-> NADH + H+ + 7,8-Dihydromethanopterin. 5,6,7,8-tetrahydromethanopterin 5,6-oxidoreductase (EC 1.5.1.47), no gene assigned.
- 2 L-Tyrosyl-tRNA(Tyr) <-> 2 tRNA(Tyr) + (3S)-cis-3,6-bis-(4-hydroxy-benzyl)-piperazine-2,5-dione. L-tyrosyl-tRNATyr:L-tyrosyl-tRNATyr tyrosyltransferase (cyclizing) (EC 2.3.2.21), no gene assigned.
- 2 ATP <-> 2 PPi + 3',3'-c-di-AMP. ATP:ATP adenylyltransferase (cyclizing) (EC 2.7.7.85), no gene assigned.
- H2O + 3',3'-c-di-AMP <-> C22092. cyclic bis(3'->5')diadenylate 3'-adenylylhydrolase (EC 3.1.4.59), no gene assigned.
- H2O + C22092 <-> 2 AMP. 5'-O-phosphonoadenylyl-(3'->5')-adenosine phosphohydrolase (EC 3.1.4.60), no gene assigned.
- (R)-(homo)2citrate <-> (-)threo-iso(homo)2citrate. (R)-(homo)2-citrate hydro-lyase [(-)-threo-iso(homo)2-citrate forming] (EC 4.2.1.114), no gene assigned.
- (R)-(homo)3citrate <-> (-)threo-iso(homo)3citrate. (R)-(homo)3-citrate hydro-lyase [(-)-threo-iso(homo)3-citrate forming] (EC 4.2.1.114), no gene assigned.
- NADP + (2S)-2-chloropropanoate <-> NADPH + H+ + 2-Chloroacrylate. (S)-2-chloropropanoate:NADP+ oxidoreductase (EC 1.3.1.103), no gene assigned.
- NAD + Aldopyranose <-> NADH + H+ + Aldono-1,5-lactone. an aldopyranose:NAD+ 1-oxidoreductase (EC 1.1.1.359), no gene assigned.
- NADP + Aldopyranose <-> NADPH + H+ + Aldono-1,5-lactone. an aldopyranose:NADP+ 1-oxidoreductase (EC 1.1.1.359), no gene assigned.
- DMAPP + (3S,8aS)-3-(1H-indol-3-ylmethyl)hexahydropyrrolo[1,2-a]pyrazine-1,4-dione <-> PPi + (3S,8aS)-3-{[2-(2-methylbut-3-en-2-yl)-1H-indol-3-yl]methyl}hexahydropyrrolo[1,2-a]pyrazine-1,4-dione. dimethylallyl-diphosphate:brevianamide-F tert-dimethylallyl-C-2-transferase (EC 2.5.1.109), no gene assigned.
- ATP + GTP <-> 2 PPi + 2',3'-cGAMP. ATP:GTP adenylyltransferase (cyclizing) (EC 2.7.7.86), no gene assigned.
- Inositol 3-phosphate + CDP-2,3-bis-(O-phytanyl)-sn-glycerol <-> CMP + 1-Archaetidyl-1D-myo-inositol 3-phosphate. CDP-2,3-bis-(O-phytanyl)-sn-glycerol:1L-myo-inositol 1-phosphate 1-sn-archaetidyltransferase (EC 2.7.8.39), no gene assigned.
- H2O + Farnesyldiphosphate <-> PPi + (1R,2E,6E,10R)-10-isopropyl-3,7-dimethylcyclodeca-2,6-dien-1-ol. (2E,6E)-farnesyl-diphosphate diphosphate-lyase (kunzeaol forming) (EC 4.2.3.143), no gene assigned.
- Geranyldiphosphate <-> (-)-Bornyl diphosphate. (-)-bornyl-diphosphate lyase (decyclizing) (EC 5.5.1.22), no gene assigned.
- 2 NADH + O2 + 2 H+ <-> 2 H2O + 2 NAD. NADH:oxygen oxidoreductase (H2O-forming) (EC 1.6.3.2, 1.6.3.4), no gene assigned.
- 2 NADPH + O2 + 2 H+ <-> 2 H2O + 2 NADP. NADPH:oxygen oxidoreductase (H2O-forming) (EC 1.6.3.2), no gene assigned.
- O2 + 2-Amino-5-chlorophenol <-> (2E,4E)-2-amino-5-chloro-6-oxohexa-2,4-dienoate. 2-amino-5-chlorophenol:oxygen 1,6-oxidoreductase (decyclizing) (EC 1.13.11.76), no gene assigned.
- O2 + beta-Carotene <-> beta-Ionone + 10'-Apo-beta,psi-carotenal. all-trans-beta-carotene:O2 oxidoreductase (9',10'-cleaving) (EC 1.13.11.71), no gene assigned.
- O2 + 10'-Apo-beta,psi-carotenal <-> 13'-apo-beta-carotenone + (2E,4E,6E)-4-Methylocta-2,4,6-trienedial. all-trans-10'-apo-beta-carotenal:O2 oxidoreductase (13,14-cleaving) (EC 1.13.11.70), no gene assigned.
- O2 + 8'-Apo-beta-caroten-8'-al <-> 13'-apo-beta-carotenone + C21078. 8'-apo-beta-carotenal:oxygen 13,14-dioxygenase (bond-cleaving) (EC 1.13.11.82), no gene assigned.
- O2 + Linoleate <-> (10S)-HPODE. linoleate:oxygen (10S)-oxidoreductase (EC 1.13.11.77), no gene assigned.
- O2 + Linolenate <-> (8E,10S,12Z,15Z)-10-hydroperoxyoctadec-8,12,15-trienoate. alpha-linolenate:oxygen (10S)-oxidoreductase (EC 1.13.11.77), no gene assigned.
- H2O + (2S,4S)-4-{[beta-L-arabinofuranosyl-(1->2)-beta-L-arabinofuranosyl-(1->2)-beta-L-arabinofuranosyl]oxy}pyrrolidinium-2-carboxylate <-> 2-O-beta-L-arabinofuranosyl-beta-L-arabinofuranose + (2S,4S)-4-(beta-L-arabinofuranosyloxy)pyrrolidinium-2-carboxylate. 4-O-(beta-L-arabinofuranosyl-(1->2)-beta-L-arabinofuranosyl-(1->2)-beta-L-arabinofuranosyl)-(2S,4S)-4-hydroxyproline beta-L-arabinofuranosyl-(1->2)-beta-L-arabinofuranose hydrolase (EC 3.2.1.187), no gene assigned.
- H2O + 2-O-beta-L-arabinofuranosyl-beta-L-arabinofuranose <-> 2 beta-L-Arabinose. beta-L-arabinofuranoside non-reducing end beta-L-arabinofuranosidase (EC 3.2.1.185), no gene assigned.
- Farnesyldiphosphate <-> PPi + Copaene. (2E,6E)-farnesyl-diphosphate diphosphate-lyase (cyclizing, alpha-copaene-forming) (EC 4.2.3.133), no gene assigned.
- Anthranilyl-CoA + 3-Oxodecanoate <-> H2O + CoA + CO2 + 2-Heptyl-4(1H)-quinolone. anthraniloyl-CoA:3-oxodecanoate C-anthraniloyltransferase (decarboxylating) (EC 2.3.1.230), no gene assigned.
- NADP + 2,5-Dimethyl-3-hydroxy-4-oxo-4,5-dihydrofuran <-> NADPH + H+ + (2E)-ethylidene-4-hydroxy-5-methyl-3(2H)-furanone. 4-hydroxy-2,5-dimethylfuran-3(2H)-one:NADP+ oxidoreductase (EC 1.3.1.105), no gene assigned.
- UDP-glucose + (1S,2R,18R,19R,22S,25R,28R,40S)-22-(2-amino-2-oxoethyl)-5,15-dichloro-2,18,32,35,37-pentahydroxy-19-{[(2R)-4-methyl-2-(methylazaniumyl)pentanoyl]amino}-48-oxido-20,23,26,42,44-pentaoxo-7,13-dioxa-21,24,27,41,43-pentaazaoctacyclo[26.14.2.2(3,6).2(14,17).1(8,12).1(29,33).0(10,25).0(34,39)]pentaconta-3,5,8(48),9,11,14,16,29(45),30,32,34,36,38,46,49-pentadecaene-40-carboxylate <-> UDP + Desvancosaminyl-vancomycin. UDP-alpha-D-glucose:vancomycin aglycone 48-O-beta-glucosyltransferase (EC 2.4.1.310), no gene assigned.
- UDP-xylose + 3,4',5,7-Tetrahydroxyflavone <-> UDP + 5-hydroxy-2-(4-hydroxyphenyl)-4-oxo-3-(beta-D-xylopyranosyloxy)-4H-chromen-7-olate. UDP-alpha-D-xylose:kaempferol 3-O-D-xylosyltransferase (EC 2.4.2.56), no gene assigned.
- O2 + H+ + alpha-NADH <-> NAD + H2O2. NADH:oxygen oxidoreductase (H2O2-forming, epimerising) (EC 1.6.3.5), no gene assigned.
- O2 + H+ + alpha-NADPH <-> NADP + H2O2. NADPH:oxygen oxidoreductase (H2O2-forming, epimerising) (EC 1.6.3.5), no gene assigned.
- NADPH + O2 + H+ + dTDP-3-amino-2,3,6-trideoxy-3-C-methyl-4-O-methyl-beta-L-arabino-hexopyranose <-> H2O + NADP + dTDP-N-hydroxy-beta-L-evernosamine. dTDP-beta-L-evernosamine,NADPH:oxygen oxidoreductase (N-hydroxylating) (EC 1.14.13.187), no gene assigned.
- NADPH + O2 + H+ + dTDP-N-hydroxy-beta-L-evernosamine <-> 2 H2O + NADP + dTDP-2,3,6-trideoxy-3-C-methyl-4-O-methyl-3-nitroso-beta-L-arabino-hexopyranose. dTDP-beta-L-evernosamine,NADPH:oxygen oxidoreductase (N-hydroxylating) (EC 1.14.13.187), no gene assigned.
- 2 NADPH + 2 O2 + 2 H+ + dTDP-3-amino-2,3,6-trideoxy-3-C-methyl-4-O-methyl-beta-L-arabino-hexopyranose <-> 3 H2O + 2 NADP + dTDP-2,3,6-trideoxy-3-C-methyl-4-O-methyl-3-nitroso-beta-L-arabino-hexopyranose. dTDP-beta-L-evernosamine,NADPH:oxygen oxidoreductase (N-hydroxylating) (EC 1.14.13.187), no gene assigned.
- NADP + UDP-2-acetamido-2,6-dideoxy-beta-L-talose <-> NADPH + H+ + UDP-2-acetamido-2,6-dideoxy-beta-L-arabino-4-hexulose. UDP-2-acetamido-2,6-dideoxy-L-talose:NADP+ oxidoreductase (EC 1.1.1.367), no gene assigned.
- UDP-2-acetamido-2,6-dideoxy-beta-L-arabino-4-hexulose <-> UDP-2-acetamido-4-dehydro-2,6-dideoxyglucose. R12554 (EC 5.1.3.-), no gene assigned.
- H2O + 6-Ketoxycyclohex-1-ene-1-carboxyl-CoA <-> 6-Oxo-2-hydroxycyclohexane-1-carboxyl-CoA. 6-oxocyclohex-1-ene-1-carbonyl-CoA hydro-lyase (2-hydroxy-6-oxocyclohexane-1-carbonyl-CoA-forming) (EC 3.7.1.21), no gene assigned.
- H2O + 6-Oxo-2-hydroxycyclohexane-1-carboxyl-CoA <-> 3-Hydroxypimelyl-CoA. 2-hydroxy-6-oxocyclohexane-1-carbonyl-CoA hydrolase (decyclizing) (EC 3.7.1.21), no gene assigned.
- Farnesyldiphosphate <-> PPi + (+)-alpha-Longipinene. (2E,6E)-farnesyl-diphosphate diphosphate-lyase (alpha-longipinene-forming) (EC 4.2.3.80), no gene assigned.
- NADP + (2R)-2-methylpyrrolidinium <-> NADPH + H+ + 2-MPN. (R)-2-methylpyrrolidine:NADP+ 2-oxidoreductase (EC 1.5.1.48), no gene assigned.
- Farnesyldiphosphate <-> PPi + (-)-exo-alpha-bergamotene. (2E,6E)-farnesyl diphosphate lyase (cyclizing, (-)-exo-alpha-bergamotene-forming) (EC 4.2.3.81), no gene assigned.
- Farnesyldiphosphate <-> PPi + (+)-alpha-Santalene. (2E,6E)-farnesyl diphosphate lyase (cyclizing, (+)-alpha-santalene-forming) (EC 4.2.3.82), no gene assigned.
- Farnesyldiphosphate <-> PPi + beta-Santalene. (2E,6E)-farnesyl diphosphate lyase (cyclizing, (-)-beta-santalene-forming) (EC 4.2.3.83), no gene assigned.
- H2O + pendp <-> PPi + Ophiobolene. all-trans-pentaprenyl-diphosphate diphosphate-lyase (cyclizing, ophiobolin-F-forming) (EC 4.2.3.145), no gene assigned.
- C20835 <-> C20836. alpha-L-fucopyranose 1-epimerase (EC 5.1.3.29), no gene assigned.
- ATP + C20836 <-> ADP + L-Fucose 1-phosphate. ATP:beta-L-fucose 1-phosphotransferase (EC 2.7.1.52), no gene assigned.
- NAD + Dihydrosanguinarine <-> NADH + H+ + Sanguinarine. dihydrosanguinarine:NAD+ oxidoreductase (EC 1.3.1.107), no gene assigned.
- NADP + Dihydrosanguinarine <-> NADPH + H+ + Sanguinarine. dihydrosanguinarine:NADP+ oxidoreductase (EC 1.3.1.107), no gene assigned.
- NAD + Dihydrochelirubine <-> NADH + H+ + Chelirubine. dihydrochelirubine:NAD+ oxidoreductase (EC 1.3.1.107), no gene assigned.
- NADP + Dihydrochelirubine <-> NADPH + H+ + Chelirubine. dihydrochelirubine:NADP+ oxidoreductase (EC 1.3.1.107), no gene assigned.
- UDP-glucose + Diglucosyl-diacylglycerol <-> UDP + C20860. UDP-alpha-D-glucose:diglucosyldiacylglycerol 6-glucosyltransferase (EC 2.4.1.315), no gene assigned.
- H2O + C20864 <-> Phosphate + (5')ppPur-mRNA. 5'-triphospho-[mRNA] phosphohydrolase (EC 3.6.1.-), no gene assigned.
- GTP + (5')ppPur-mRNA <-> PPi + G(5')pppR-RNA. GTP:mRNA guanylyltransferase (EC 2.7.7.50), no gene assigned.
- GDP + C20864 <-> PPi + G(5')pppR-RNA. 5'-triphospho-mRNA:GDP 5'-phosphopolyribonucleotidyltransferase [G(5')ppp-mRNA-forming] (EC 2.7.7.88), no gene assigned.
- H2O + C20864 <-> PPi + C20863. 5'-triphospho-[mRNA] diphosphatase (EC 3.6.1.-), no gene assigned.
- H2O + m7G(5')pppR-RNA <-> 7-Methylguanosine 5'-diphosphate + C20863. 5'-(N7-methylguanosine 5'-triphospho)-[mRNA] N7-methylguanosine-5'-diphosphate phosphohydrolase (EC 3.6.1.62), no gene assigned.
- alpha-L-Rhamnose <-> beta-L-Rhamnose. L-rhamnopyranose 1-epimerase (EC 5.1.3.32), no gene assigned.
- NADP + L-Allothreonine <-> NADPH + CO2 + H+ + Aminoacetone. L-allo-threonine:NADP+ 3-oxidoreductase (decarboxylating) (EC 1.1.1.381), no gene assigned.
- O2 + HMF <-> H2O2 + C20899. R10853 (EC 1.1.3.47), no gene assigned.
- H2O + C20899 <-> C20900. R10854 (EC 1.1.3.47), no gene assigned. Spontaneous reaction
- O2 + C20900 <-> H2O2 + 2-carboxy-5-formylfuran. R10855 (EC 1.1.3.47), no gene assigned.
- H2O + 2-carboxy-5-formylfuran <-> C20901. R10856 (EC 1.1.3.47), no gene assigned. Spontaneous reaction
- O2 + C20901 <-> H2O2 + 2,5-Furandicarboxylate. R10857 (EC 1.1.3.47), no gene assigned.
- H2O + NAD + C20902 <-> NADH + H+ + C20903. 3,6-anhydro-alpha-L-galactopyranose:NAD+ 1-oxidoredutase (EC 1.2.1.92), no gene assigned.
- H2O + NADP + C20902 <-> NADPH + H+ + C20903. 3,6-anhydro-alpha-L-galactopyranose:NADP+ 1-oxidoredutase (EC 1.2.1.92), no gene assigned.
- C20903 <-> 2-Dehydro-3-deoxy-L-galactonate. 3,6-anhydro-L-galactonate lyase (ring-opening) (EC 5.5.1.25), no gene assigned.
- NAD + 2-Dehydro-3-deoxy-L-galactonate <-> NADH + H+ + 2,5-Diketo-3-deoxy-D-gluconate. 2-dehydro-3-deoxy-L-galactonate:NAD+ 5-oxidoreductase (EC 1.1.1.389), no gene assigned.
- NADPH + O2 + H+ + Mycinamicin IV <-> H2O + NADP + Mycinamicin I. mycinamicin-IV,NADPH:oxygen oxidoreductase (12,13-epoxidizing) (EC 1.14.13.-), no gene assigned.
- ATP + UDP-MurNAc + C20925 <-> ADP + Phosphate + UDP-N-acetylmuramoyl-L-alanyl-D-gamma-glutamyl-meso-2-6-diaminopimelate. UDP-N-acetylmuramate:L-alanyl-gamma-D-glutamyl-meso-2,6-diaminoheptandioate ligase (EC 6.3.2.45), no gene assigned.
- 3 ATP <-> 2 PPi + C20936. ATP:ATP adenylyltransferase (2'-5' linkages-forming) (EC 2.7.7.84), no gene assigned.
- NAD + (2R)-2,3-dihydroxy-3-methylbutanoate <-> NADH + H+ + (2S)-2-hydroxy-2-methyl-3-oxobutanoate. (2R)-2,3-dihydroxy-3-methylbutanoate:NAD+ oxidoreductase (isomerizing) (EC 1.1.1.382, 1.1.1.383), no gene assigned.
- ATP + L-Valine + C20967 <-> ADP + Phosphate + C20965. N(beta)-epoxysuccinamoyl-DAP:L-valine ligase (ADP-forming) (EC 6.3.2.47), no gene assigned.
- H2O + C20955 <-> C20968. 3-(methylthio)acryloyl-CoA hydratase; (EC 4.2.1.155), no gene assigned.
- H2O + Inositol 1,3,4-trisphosphate -> Phosphate + Inositol 1,3-bisphosphate. 1D-myo-inositol 1,3,4-trisphosphate 4-phosphohydrolase (EC 3.1.3.66), no gene assigned.
- ATP + Phosphatidylinositol -> ADP + 1-Phosphatidyl-1D-myo-inositol 5-phosphate. ATP:1-phosphatidyl-1D-myo-inositol 5-phosphotransferase (EC 2.7.1.150), no gene assigned.
- ATP + Inositol 1,3,4,5-tetrakisphosphate -> ADP + Inositol 1,3,4,5,6-pentakisphosphate. ATP:1D-myo-inositol-1,3,4,5-tetrakisphosphate 6-phosphotransferase (EC 2.7.1.151), no gene assigned.
- Geranyldiphosphate + Flaviolin <-> PPi + C20984. geranyl-diphosphate:flaviolin 3-linalyltransferase (EC 2.5.1.123), no gene assigned.
- (2S)-2-methyl-3-oxopropanoate <-> C21030. R11028, no gene assigned.
- NAD + C20829 <-> NADH + H+ + C21064. 6-deoxy-6-sulfo-D-glucopyranose:NAD+ 1-oxidoreductase (EC 1.1.1.390), no gene assigned.
- C21088 <-> H2O + 5-Dehydro-4-deoxy-D-glucarate. L-altarate hydro-lyase (5-dehydro-4-deoxy-D-glucarate-forming) (EC 4.2.1.156), no gene assigned.
- C21095 <-> 5-Dehydro-4-deoxy-D-glucarate. D-glucaro-1,4-lactone lyase (ring-opening) (EC 5.5.1.27), no gene assigned.
- Geranyldiphosphate + C21001 <-> PPi + C21002. geranyl-diphosphate:2-O-methyl-3-methylflaviolin geranyltransferase (6-linalyl-2-O,3-dimethylflaviolin-forming) (EC 2.5.1.124), no gene assigned.
- Geranyldiphosphate + C21001 <-> PPi + C21003. geranyl-diphosphate:2-O,3-dimethylflaviolin geranyltransferase (7-O-geranyl-2-O,3-dimethylflaviolin-forming) (EC 2.5.1.125), no gene assigned.
- H2O + NADH <-> AMP + C21113. NADH phosphohydrolase (EC 3.6.1.22), no gene assigned.
- NADH + O2 + H+ + Rifampin <-> H2O + NAD + C22649. rifampicin:NADH:oxygen oxidoreductase (2-hydroxy-2,27-secorifampicin-forming; ring-cleaving) (EC 1.14.13.211), no gene assigned.
- NADPH + O2 + H+ + Rifampin <-> H2O + NADP + C22649. rifampicin:NADPH:oxygen oxidoreductase (2'-N-hydroxyrifampicin-forming) (EC 1.14.13.211), no gene assigned.
- NADH + O2 + H+ + C21145 <-> H2O + NAD + C21146. protoasukamycin,NADH:oxygen oxidoreductase (4-hydroxylating) (EC 1.14.13.215), no gene assigned.
- NADH + O2 + H+ + C21147 <-> H2O + NAD + C21148. asperlicin C,NADH:oxygen oxidoreductase (EC 1.14.13.216), no gene assigned.
- NADPH + O2 + H+ + C21147 <-> H2O + NADP + C21148. asperlicin C,NADPH:oxygen oxidoreductase (EC 1.14.13.216), no gene assigned.
- H2O + Pseudouridine 5'-phosphate <-> Phosphate + Pseudouridine. pseudouridine-5'-phosphate phosphohydrolase (EC 3.1.3.96), no gene assigned.
- H2O + Isatin <-> C21155. isatin amidohydrolase (EC 3.5.2.20), no gene assigned.
- ATP + N-(3-Oxododecanoyl)homoserine lactone <-> ADP + C20959. ATP:(S)-4,5-dihydroxypentane-2,3-dione 5-phosphotransferase (EC 2.7.1.189), no gene assigned.
- GTP + Gentamicin C <-> GDP + C21240. GTP:gentamicin-C 2''-O-phosphotransferase (EC 2.7.1.190), no gene assigned.
- 4-Amino-2-methyl-5-diphosphomethylpyrimidine + (2R,5Z)-4-methyl-5-[2-(phosphonatooxy)ethylidene]-2,5-dihydro-1,3-thiazole-2-carboxylate <-> CO2 + PPi + Thiamine phosphate. R11312 (EC 2.5.1.3), no gene assigned.
- Sedoheptulose7-phosphate <-> H2O + Phosphate + C21281. D-sedoheptulose-7-phosphate phosphate-lyase (cyclizing; demethyl-4-deoxygadusol-forming) (EC 4.2.3.154), no gene assigned.
- Sedoheptulose7-phosphate <-> Phosphate + C21282. D-sedoheptulose-7-phosphate phosphate-lyase (cyclizing; 2-epi-valiolone-forming) (EC 4.2.3.155), no gene assigned.
- C21287 <-> (S)-3-Hydroxybutyryl-CoA. 2-hydroxy-2-methylpropanoyl-CoA CoA-carbonylmutase (EC 5.4.99.64), no gene assigned.
- NAD + C21288 <-> NADH + H+ + C21289. (2S,3R)-2-hydroxy-3-(indol-3-yl)butanoate:NAD+ oxidoreductase (EC 1.1.1.397), no gene assigned.
- NADH + O2 + H+ + C21330 <-> H2O + NAD + C21331. aurachin C:NADH:oxygen oxidoreductase (aurachin-C-epoxide-forming) (EC 1.14.13.222), no gene assigned.
- NADPH + O2 + H+ + C21330 <-> H2O + NADP + C21331. aurachin C:NADPH:oxygen oxidoreductase (aurachin-C-epoxide-forming) (EC 1.14.13.222), no gene assigned.
- C21331 <-> C21141. aurachin-C-epoxide mutase (EC 1.14.13.222), no gene assigned.